# Cardiolipin Biosynthesis CL(11:0/15:0/a-17:0/i-17:0) (SMP0184500, PW186192)

Organism: Homo sapiens
Category: Metabolite Pathway / Metabolic

## Description
Cardiolipin (CL) is an important component of the inner mitochondrial membrane where it constitutes about 20% of the total lipid composition. It is essential for the optimal function of numerous enzymes that are involved in mitochondrial energy metabolism (Wikipedia). Cardiolipin biosynthesis occurs mainly in the mitochondria, but there also exists an alternative synthesis route for CDP-diacylglycerol that takes place in the endoplasmic reticulum. This second route may supplement this pathway. All membrane-localized enzymes are coloured dark green in the image. First, dihydroxyacetone phosphate (or glycerone phosphate) from glycolysis is used by the cytosolic enzyme glycerol-3-phosphate dehydrogenase [NAD(+)] to synthesize sn-glycerol 3-phosphate. Second, the mitochondrial outer membrane enzyme glycerol-3-phosphate acyltransferase esterifies an acyl-group to the sn-1 position of sn-glycerol 3-phosphate to form 1-acyl-sn-glycerol 3-phosphate (lysophosphatidic acid or LPA). Third, the enzyme 1-acyl-sn-glycerol-3-phosphate acyltransferase converts LPA into phosphatidic acid (PA or 1,2-diacyl-sn-glycerol 3-phosphate) by esterifying an acyl-group to the sn-2 position of the glycerol backbone. PA is then transferred to the inner mitochondrial membrane to continue cardiolipin synthesis. Fourth, magnesium-dependent phosphatidate cytidylyltransferase catalyzes the conversion of PA into CDP-diacylglycerol. Fifth, CDP-diacylglycerol--glycerol-3-phosphate 3-phosphatidyltransferase synthesizes phosphatidylglycerophosphate (PGP). Sixth, phosphatidylglycerophosphatase and protein-tyrosine phosphatase dephosphorylates PGP to form phosphatidylglycerol (PG). Last, cardiolipin synthase catalyzes the synthesis of cardiolipin by transferring a phosphatidyl group from a second CDP-diacylglycerol to PG. It requires a divalent metal cation cofactor.

## Reactions among these elements
1. Dihydroxyacetone phosphate + NADH => Glycerol 3-phosphate + NAD; catalysed by Glycerol-3-phosphate dehydrogenase [NAD(+)], cytoplasmic (GPD1)

## Proteins
Glycerol-3-phosphate dehydrogenase [NAD(+)], cytoplasmic (GPD1, P21695); 1-Acyl-sn-glycerol-3-phosphate acyltransferase epsilon (AGPAT5, Q9NUQ2); Phosphatidate cytidylyltransferase 2 (CDS2, O95674); CDP-diacylglycerol--glycerol-3-phosphate 3-phosphatidyltransferase, mitochondrial (PGS1, Q32NB8); Phosphatidylglycerophosphatase and protein-tyrosine phosphatase 1 (PTPMT1, Q8WUK0); Cardiolipin synthase (CRLS1, Q9UJA2); Glycerol-3-phosphate acyltransferase

## Genes in the diagram
GPAM

## Metabolites
CDP-DG(a-17:0/i-17:0); Coenzyme A; Cytidine monophosphate; Cytidine triphosphate; Dihydroxyacetone phosphate; Glycerol 3-phosphate; Hydrogen Ion; NAD; NADH; Pentadecanoyl-CoA; PG(16:0/16:0); Phosphate; Pyrophosphate; Undecanoyl-CoA; Water

## References
PMID 16678169, PMID 21173190, PMID 22409430, PMID 18238778, PMID 16460752, PMID 24549054, PMID 7772607, PMID 14702039, PMID 17974005